4-sulfocatechol degradation in an organism or community that the file does not name
Subsystem of C_scindens_ATCC35704 (cumbof/muODE), a genome-scale metabolic model of an organism or community that the file does not name. It holds 3 reactions and 1 gene.

1. 3-oxoadipate:NAD+ oxidoreductase, EC 1.3.1.32
   H+ + NADH + Maleylacetate → NAD + 3-Oxoadipate  (cytosol)
   Genes: CP036170_1_2215
   KEGG R02988; MetaNetX MNXR107871

2. 3-oxoadipate:NADP+ oxidoreductase, EC 1.3.1.32
   H+ + NADPH + Maleylacetate → NADP + 3-Oxoadipate  (cytosol)
   Genes: CP036170_1_2215
   KEGG R02989; MetaNetX MNXR107872

3. maleylacetate reductase, EC 1.3.1.32
   H+ + NADH + 5-Methylmaleylacetate → NAD + 2-Methyl-3-oxoadipate  (cytosol)
   Genes: CP036170_1_2215